AGORA2 Escherichia coli EC4437: Lysine metabolism
Organism: Escherichia coli EC4437
21 reactions and 22 genes.

1. Lysine biosynthesis AAA pathway 2/AcetylCoA to Lysine
   N2-Acetyl-L-aminoadipyl-delta-phosphate + NADPH -> N2-Acetyl-L-aminoadipate semialdehyde + NADP+ + phosphate  (cytosol)
   Genes: ECEC4437_RS04775 or WP_000799956.1
   MetaNetX MNXR22677

2. N2-(D-1-carboxylethyl)-L-lysine:NADP+ oxidoreductase (L-lysine-forming)
   H2O + Lysopine + NADP+ <-> H+ + L-lysine + NADPH + Pyruvate  (cytosol)
   Genes: WP_001301911.1 or ECEC4437_RS22305

3. Lysine 2,3-aminomutase (EC 5.4.3.2)
   L-lysine <-> (3S)-3,6-Diaminohexanoate  (cytosol)
   Genes: ECEC4437_RS00775
   MetaNetX MNXR3345

4. lysine decarboxylase, EC 4.1.1.18
   H+ + L-lysine -> 1,5-Diaminopentane + CO2  (cytosol)
   Genes: (WP_001295380.1 or WP_000978640.1) or ECEC4437_RS00845 or ECEC4437_RS23445
   MetaNetX MNXR3346

5. Cadaverine aminotranferase
   1,5-Diaminopentane + 2-Oxoglutarate -> L-glutamate + H2O + H+ + Piperideine  (cytosol)

6. 5-aminopentanoate:2-oxoglutarate aminotransferase, EC 2.6.1.48
   5-Aminopentanoate + 2-Oxoglutarate <-> L-glutamate + 5-Oxopentanoate  (cytosol)
   MetaNetX MNXR30727

7. succinyldiaminopimelate transaminase, EC 2.6.1.17
   2-Oxoglutarate + N-Succinyl-LL-2,6-diaminoheptanedioate <-> L-glutamate + N-Succinyl-2-L-amino-6-oxoheptanedioate  (cytosol)
   Genes: 1005533.3.4279_8.peg
   MetaNetX MNXR32377

8. glutarate-semialdehyde:NAD+ oxidoreductase, EC 1.2.1.20
   H2O + NAD+ + 5-Oxopentanoate <-> Glutarate + 2 H+ + NADH  (cytosol)
   MetaNetX MNXR4009

9. glutaryl-CoA synthetase, EC 6.2.1.6
   ATP + CoA + Glutarate -> ADP + glutaryl-CoA(5-) + phosphate  (cytosol)

10. Piperideine dehydrogenase, EC 1.5.1
   2 H2O + NAD+ + Piperideine -> 5-Aminopentanoate + H+ + NADH  (cytosol)

11. Lysine racemase
   L-lysine <-> D-lysine  (cytosol)
   Genes: ECEC4437_RS10280 or ECEC4437_RS02340

12. D-2,6-Diaminohexanoic acid 5,6-aminomutase
   D-lysine <-> 2,5-Diaminohexanoate  (cytosol)
   Genes: WP_000045277.1

13. 4-hydroxy-tetrahydrodipicolinate synthase
   L-Aspartate 4-semialdehyde + Pyruvate <-> 4-hydroxy-tetrahydrodipicolinate + H2O + H+  (cytosol)
   Genes: 1005533.3.3377.peg

14. 4-hydroxy-tetrahydrodipicolinate reductase
   4-hydroxy-tetrahydrodipicolinate + H+ + NADH <-> H2O + NAD+ + 2,3,4,5-Tetrahydrodipicolinate  (cytosol)
   Genes: 1005533.3.242.peg

15. tetrahydrodipicolinate succinylase, EC 2.3.1.117
   H2O + Succinyl-CoA + 2,3,4,5-Tetrahydrodipicolinate -> CoA + N-Succinyl-2-L-amino-6-oxoheptanedioate  (cytosol)
   Genes: 1005533.3.379.peg
   MetaNetX MNXR5036

16. N-acetyl-L,L-diaminopimelate deacetylase, EC 3.5.1.47
   H2O + N6-Acetyl-LL-2,6-diaminoheptanedioate <-> LL-2,6-Diaminoheptanedioate + Acetate  (cytosol)
   Genes: 1005533.3.4839_17.peg
   MetaNetX MNXR6536

17. diaminopimelate epimerase, EC 5.1.1.7
   LL-2,6-Diaminoheptanedioate <-> meso-2,6-Diaminoheptanedioate  (cytosol)
   Genes: WP_001160654.1 or ECEC4437_RS02515
   MetaNetX MNXR1432

18. diaminopimelate decarboxylase, EC 4.1.1.20
   meso-2,6-Diaminoheptanedioate + H+ -> CO2 + L-lysine  (cytosol)
   Genes: 1005533.3.2987_21.peg
   MetaNetX MNXR1430

19. HMR 6975, EC 2.1.1.43
   S-Adenosyl-L-methionine + Peptidyl-L-lysine -> Protein N6-Methyl-L-Lysine + S-Adenosyl-L-homocysteine  (cytosol)
   Genes: ECEC4437_RS10815
   Rhea 51739; KEGG R03875

20. S-Adenosyl-L-Methionine:Cytochrome-C-L-Lysine N6-Methyltransferase, EC 2.1.1.43
   Protein N6-Methyl-L-Lysine + S-Adenosyl-L-methionine -> Protein N6,N6-dimethyl-L-lysine + S-Adenosyl-L-homocysteine  (cytosol)
   Genes: ECEC4437_RS10815
   Rhea 54199; KEGG R04866

21. succinyl-diaminopimelate desuccinylase, EC 3.5.1.18
   H2O + N-Succinyl-LL-2,6-diaminoheptanedioate -> LL-2,6-Diaminoheptanedioate + Succinate  (cytosol)
   Genes: 1005533.3.3370.peg
   MetaNetX MNXR4792